One subsystem of output_orthofinder_from_IAI1 (PaulineGHG/aucomana), a genome-scale metabolic model of an organism or community that the file does not name: 5 reactions and 8 genes.

1. fructose-bisphosphate aldolase, class II
   β-D-fructose 1,6-bisphosphate ⇌ glycerone phosphate + D-glyceraldehyde 3-phosphate  (cytosol)
   Genes: (SF2910) or (SF2159)

2. glyceraldehyde-3-phosphate dehydrogenase C
   D-glyceraldehyde 3-phosphate + phosphate + NAD+ ⇌ H+ + 3-phospho-D-glyceroyl phosphate + NADH  (cytosol)
   Genes: (SF1444) or (SF1795)

3. phosphoglycerate kinase
   3-phospho-D-glycerate + ATP ⇌ 3-phospho-D-glyceroyl phosphate + ADP  (cytosol)
   Genes: SF2911

4. fructose 1,6-bisphosphatase II
   β-D-fructose 1,6-bisphosphate + H2O → phosphate + β-D-fructofuranose 6-phosphate  (cytosol)
   Genes: (SF4003) or (SF4258)

5. glucosephosphate isomerase
   D-glucopyranose 6-phosphate ⇌ β-D-fructofuranose 6-phosphate  (cytosol)
   Genes: SF4180

Subsystem: sucrose biosynthesis I (from photosynthesis)